# Sulfur relay system - Achromobacter xylosoxidans NBRC 15126 = ATCC 27061
KEGG pathway axn04122
Organism: Achromobacter xylosoxidans NBRC 15126 = ATCC 27061 (Prokaryotes > Bacteria > Betaproteobacteria > Achromobacter)
The steps and any description are KEGG's general ones. This genome's genes are matched to them by orthology.
Only part of this genome's gene assignments is listed here.
Class: Genetic Information Processing > Folding, sorting and degradation

[Genes]
- AX27061_1801: tRNA-specific 2-thiouridylase MnmA [K00566; EC 2.8.1.13]
- AX27061_1702: Thiosulfate sulfurtransferase, rhodanese [K01011; EC 2.8.1.1, 2.8.1.2]
- AX27061_4983: Molybdenum cofactor biosynthesis protein MoaE [K03635; EC 2.8.1.12]
- AX27061_4981: Molybdenum cofactor biosynthesis protein MoaC [K03637; EC 4.6.1.17]
- AX27061_4903: Molybdopterin biosynthesis Mog protein, molybdochelatase [K03831; EC 2.7.7.75]
